Reactions with no subsystem in Persephonella marina (strain DSM 14350 / EX-H1) (part 3 of 4)
Subsystem of Path2Models BMID000000140410, a genome-scale metabolic model of Persephonella marina (strain DSM 14350 / EX-H1). It holds 535 reactions and 334 genes.

- H(+) + oxalatosuccinate(3-) + NADPH <-> D-threo-isocitrate(3-) + NADP(+) in the intracellular. MNXR5632_i (EC 1.1.1.-, 1.1.1.42), encoded by MetaCyc_GIZP_1714_MONOMER.
- D-threo-isocitrate(3-) + NADP(+) <-> CO(2) + 2-oxoglutarate + NADPH in the intracellular. MNXR3069_i (EC 1.1.1.42), encoded by MetaCyc_GIZP_1714_MONOMER.
- 2 H(+) + oxalatosuccinate(3-) + ADP + phosphate <-> CO(2) + H2O + 2-oxoglutarate + ATP in the intracellular. MNXR23288_i (EC 6.4.1.7), encoded by MetaCyc_GIZP_1634_MONOMER.
- CO(2) + 2 reduced ferredoxin + succinyl-CoA <-> CoA + 2 oxidized ferredoxin + 2-oxoglutarate in the intracellular. MNXR61480_i (EC 1.2.7.3), encoded by MetaCyc_GIZP_1134_MONOMER.
- thioredoxin + 2 oxidized ferredoxin <-> thioredoxin disulfide + 2 reduced ferredoxin in the intracellular. ferredoxin:thioredoxin disulfide oxidoreductase (EC 1.8.7.2), encoded by MetaCyc_GIZP_688_MONOMER. KEGG R09502.
- 5 H(+) + NADH(2-) + 2 reduced ferredoxin <-> 2 oxidized ferredoxin + NAD(+) + 2 H2 in the intracellular. hydrogen:NAD+, ferredoxin oxidoreductase (EC 1.12.1.4), encoded by MetaCyc_GIZP_913_MONOMER. KEGG R09508.
- 2 H(+) + reduced ferredoxin <-> oxidized ferredoxin + H2 in the intracellular. hydrogen:ferredoxin oxidoreductase (EC 1.12.7.2, 1.12.99.-), encoded by MetaCyc_GIZP_913_MONOMER. KEGG R00019.
- H2 + a menaquinone <-> a menaquinol in the intracellular. MNXR61451_i (EC 1.12.5.1), encoded by MetaCyc_GIZP_694_MONOMER.
- succinate(2-) + a menaquinone <-> a menaquinol + fumarate(2-) in the intracellular. MNXR52112_i (EC 1.3.5.4), encoded by MetaCyc_GIZP_358_MONOMER or MetaCyc_GIZP_1743_MONOMER.
- protoporphyrinogen(2-) + 3 a menaquinone <-> 3 a menaquinol + Protoporphyrin in the intracellular. MNXR63934_i (EC 1.3.5.3), no gene assigned.
- 2 H(+) + H2 + a menaquinone <-> 2 H(+) + a menaquinol in the intracellular. MNXR63898_i (EC 1.12.99.6), encoded by MetaCyc_GIZP_690_MONOMER or MetaCyc_GIZP_913_MONOMER or MetaCyc_GIZP_695_MONOMER or MetaCyc_GIZP_914_MONOMER.
- a menaquinol + oxaloacetate <-> a menaquinone + (S)-malate in the intracellular. MNXR52452_i (EC 1.1.5.4), no gene assigned.
- H2O + dinitrogen oxide + a menaquinone <-> 2 nitric oxide + a menaquinol in the intracellular. MNXR62553_i (EC 1.7.5.2), encoded by MetaCyc_GIZP_314_MONOMER.
- 3 H(+) + a reduced c-type cytochrome + nitric oxide <-> ferricytochrome c + hydroxylamine in the intracellular. MNXR63083_i (EC 1.7.2.-), no gene assigned.
- 2 a reduced c-type cytochrome + L-glutamine residue <-> an ubiquinol + 2 ferricytochrome c in the intracellular. MNXR61449_i (EC 1.10.2.2), encoded by MetaCyc_GIZP_587_MONOMER or MetaCyc_GIZP_585_MONOMER.
- (S)-dihydroorotate + L-glutamine residue <-> an ubiquinol + orotate in the intracellular. MNXR63948_i (EC 1.3.5.2, 1.3.99.11), no gene assigned.
- ethanol + L-glutamine residue <-> an ubiquinol + acetaldehyde in the intracellular. MNXR62271_i (EC 1.1.5.5), encoded by MetaCyc_GIZP_31_MONOMER or MetaCyc_GIZP_463_MONOMER.
- L-glutamine residue + sn-glycerol 3-phosphate(2-) <-> an ubiquinol + glycerone phosphate in the intracellular. MNXR63900_i (EC 1.1.5.3), no gene assigned.
- H(+) + NADH(2-) + L-glutamine residue <-> an ubiquinol + NAD(+) in the intracellular. MNXR63912_i (EC 1.6.5.3, 1.6.5.9), encoded by MetaCyc_GIZP_1367_MONOMER or MetaCyc_GIZP_1746_MONOMER.
- 5 H(+) + NADH(2-) + L-glutamine residue <-> 4 H(+) + an ubiquinol + NAD(+) in the intracellular. MNXR62045_i (EC 1.6.5.3), encoded by MetaCyc_GIZP_1367_MONOMER or MetaCyc_GIZP_1640_MONOMER or MetaCyc_GIZP_1746_MONOMER.
- succinate(2-) + L-glutamine residue <-> an ubiquinol + fumarate(2-) in the intracellular. MNXR64189_i (EC 1.3.5.1), encoded by MetaCyc_GIZP_357_MONOMER or MetaCyc_GIZP_1386_MONOMER.
- nitrite + H2O + L-glutamine residue <-> an ubiquinol + nitrate in the intracellular. MNXR63940_i (EC 1.7.99.4), encoded by MetaCyc_GIZP_300_MONOMER or MetaCyc_GIZP_298_MONOMER or MetaCyc_GIZP_657_MONOMER or MetaCyc_GIZP_888_MONOMER.
- L-canavanine + fumarate(2-) <-> canavaninosuccinate in the intracellular. MNXR22505_i (EC 4.3.2.1), encoded by MetaCyc_GIZP_95_MONOMER or MetaCyc_GIZP_1160_MONOMER.
- H(+) + canavaninosuccinate + diphosphate(3-) + AMP <-> O-ureidohomoserine + ATP + L-aspartate(1-) in the intracellular. MNXR20784_i (EC 6.3.4.5), encoded by MetaCyc_GIZP_1948_MONOMER.
- H(+) + NADH(2-) + a crotonyl-[acp] <-> a butyryl-[acp] + NAD(+) in the intracellular. MNXR23948_i (EC 1.3.1.9), encoded by MetaCyc_GIZP_1872_MONOMER.
- CO(2) + a 3-oxo-hexanoyl-[acp] + holo-[acyl-carrier protein] <-> a butyryl-[acp] + a malonyl-[acp] in the intracellular. MNXR37880_i (EC 2.3.1.41), no gene assigned.
- CO(2) + a 3-oxo-decanoyl-[acp] + holo-[acyl-carrier protein] <-> an octanoyl-[acp] + a malonyl-[acp] in the intracellular. MNXR37882_i (EC 2.3.1.41), no gene assigned.
- H(+) + NADH(2-) + a trans oct-2-enoyl-[acp] <-> an octanoyl-[acp] + NAD(+) in the intracellular. MNXR23950_i (EC 1.3.1.9), encoded by MetaCyc_GIZP_1872_MONOMER.
- holo-[acyl-carrier protein] + a [glycine-cleavage complex H protein] N6-octanoyl-L-lysine <-> an octanoyl-[acp] + glycine cleavage system lipoyl carrier in the intracellular. MNXR62757_i (EC 2.3.1.181), encoded by MetaCyc_GIZP_1020_MONOMER.
- H(+) + NADH(2-) + a trans hexadecenoyl-[acp] <-> a palmitoyl-[acp] + NAD(+) in the intracellular. MNXR23954_i (EC 1.3.1.9), encoded by MetaCyc_GIZP_1872_MONOMER.
- H(+) + NADH(2-) + a trans-octadec-2-enoyl-[acp] <-> a stearoyl-[acp] + NAD(+) in the intracellular. MNXR23934_i (EC 1.3.1.9), no gene assigned.
- H(+) + NADH(2-) + a trans hex-2-enoyl-[acp] <-> a hexanoyl-[acp] + NAD(+) in the intracellular. MNXR23949_i (EC 1.3.1.9), no gene assigned.
- CO(2) + a 3-oxo-octanoyl-[acp] + holo-[acyl-carrier protein] <-> a malonyl-[acp] + a hexanoyl-[acp] in the intracellular. MNXR37881_i (EC 2.3.1.41), no gene assigned.
- a cis-Δ3-decenoyl-[acp] + a malonyl-[acp] <-> a 3-oxo-cis-Δ5-dodecenoyl-[acp] + CO(2) + holo-[acyl-carrier protein] in the intracellular. MNXR37931_i, no gene assigned.
- a 1,2-diacylglycerol-3-phosphate + holo-[acyl-carrier protein] <-> 1-acyl-sn-glycerol 3-phosphate + acyl-[acyl-carrier protein] in the intracellular. acyl-ACP:1-acyl-sn-glycerol-3-phosphate 2-O-acyltransferase (EC 2.3.1.51), no gene assigned. KEGG R09381.
- H(+) + NADH(2-) + a trans-2-enoyl-[acyl-carrier protein] <-> NAD(+) + acyl-[acyl-carrier protein] in the intracellular. acyl-[acyl-carrier-protein]:NAD+ oxidoreductase (EC 1.3.1.9), encoded by MetaCyc_GIZP_1872_MONOMER. KEGG R01403.
- acyl-[acyl-carrier protein] + a reduced flavodoxin + dioxygen <-> a 7-hydroxy-long-chain acyl-[acp]: + an oxidized flavodoxin + H2O in the intracellular. RXN-13835, no gene assigned.
- a 7,8-dihydroxy-long-chain acyl-[acp]: + dioxygen + a reduced flavodoxin <-> 7-oxoheptanoyl-[acyl-carrier-protein]: + an n-alkanal + 2 H2O + an oxidized flavodoxin in the intracellular. RXN-13991, no gene assigned.
- acyl-[acyl-carrier protein] + 2 a reduced flavodoxin + 3 dioxygen <-> a pimelyl-[acp] + an n-alkanal + 2 an oxidized flavodoxin + 3 H2O + H(+) in the intracellular. RXN-13834, no gene assigned.
- a 7-hydroxy-long-chain acyl-[acp]: + a reduced flavodoxin + dioxygen <-> a 7,8-dihydroxy-long-chain acyl-[acp]: + an oxidized flavodoxin + H2O in the intracellular. RXN-13836, no gene assigned.
- H(+) + NADH(2-) + a trans dodec-2-enoyl-[acp] <-> a dodecanoyl-[acp] + NAD(+) in the intracellular. MNXR23952_i (EC 1.3.1.9), no gene assigned.
- H(+) + NADH(2-) + propanoyl-CoA <-> CoA + NAD(+) + propanal in the intracellular. MNXR62675_i (EC 1.2.1.-), no gene assigned.
- DNA + NAD(+) + (deoxynucleotides)(m) <-> AMP + beta-nicotinamide D-ribonucleotide + (deoxynucleotides)(m) in the intracellular. MNXR61938_i (EC 6.5.1.2), encoded by MetaCyc_GIZP_1838_MONOMER.
- diphosphate(3-) + AMP + deoxyribonucleotide <-> deoxyribonucleotide + ATP + (deoxynucleotides)(m) in the intracellular. MNXR61937_i (EC 6.5.1.1), encoded by MetaCyc_GIZP_1899_MONOMER.
- H(+) + NADH(2-) + (5-hydroxyindol-3-yl)acetaldehyde <-> NAD(+) + 5-hydroxytryptophol in the intracellular. MNXR21032_i (EC 1.1.1.1), encoded by MetaCyc_GIZP_31_MONOMER or MetaCyc_GIZP_463_MONOMER.
- 2 H(+) + 2-Methyl-4-amino-5-hydroxymethylpyrimidine diphosphate + 2-(2-carboxy-4-methylthiazol-5-yl)ethyl phosphate <-> diphosphate(3-) + CO(2) + thiamine(1+) monophosphate(2-) in the intracellular. MNXR62640_i (EC 2.5.1.3), encoded by MetaCyc_GIZP_1122_MONOMER or MetaCyc_GIZP_1409_MONOMER.
- H(+) + 3-methyl-2-oxobutanoate <-> CO(2) + isobutyraldehyde in the intracellular. MNXR22886_i (EC 4.1.1.72), encoded by MetaCyc_GIZP_158_MONOMER.
- glycine + a [glycine-cleavage complex H protein] N6-lipoyl-L-lysine <-> a [glycine-cleavage complex H protein] N6-aminomethyldihydrolipoyl-L-lysine + CO(2) in the intracellular. MNXR20389_i (EC 1.4.4.2), no gene assigned.
- H(+) + pyruvate + a [pyruvate dehydrogenase E2 protein] N6-lipoyl-L-lysine <-> CO(2) + a [pyruvate dehydrogenase E2 protein] N6-S-acetyldihydrolipoyl-L-lysine in the intracellular. MNXR24112_i (EC 1.2.4.1), no gene assigned.
- Thiamine diphosphate + a [pyruvate dehydrogenase E2 protein] N6-S-acetyldihydrolipoyl-L-lysine <-> a [pyruvate dehydrogenase E2 protein] N6-lipoyl-L-lysine + 2-Hydroxyethyl-ThPP in the intracellular. MNXR62612_i, no gene assigned.
- pyruvate + 2-Hydroxyethyl-ThPP <-> H(+) + 2-acetyllactate + Thiamine diphosphate in the intracellular. 2-Acetolactate pyruvate-lyase (carboxylating) (EC 2.2.1.6), encoded by PERMA_0157 or PERMA_0158. KEGG R03050, R04672.
- ATP + a glutamine synthase <-> diphosphate(3-) + adenylyl-glutamine synthase in the intracellular. MNXR20434_i (EC 2.7.7.42), encoded by MetaCyc_GIZP_171_MONOMER.
- H(+) + a 1,2-diacylglycerol-3-phosphate + CTP(3-) <-> diphosphate(3-) + a CDP-2,3,4-saturated-diacylglycerol in the intracellular. MNXR63932_i (EC 2.7.7.41), encoded by MetaCyc_GIZP_376_MONOMER or MetaCyc_GIZP_635_MONOMER.
- diphosphate(3-) + CMP-N-acyl-beta-neuraminate <-> N-acylneuraminate + CTP(3-) in the intracellular. CTP:N-acylneuraminate cytidylyltransferase (EC 2.7.7.43), encoded by MetaCyc_GIZP_1621_MONOMER. KEGG R02599.
- H(+) + diphosphate(3-) + CMP-N-acetyl-beta-neuraminate <-> CTP(3-) + N-acetylneuraminate in the intracellular. MNXR63849_i (EC 2.7.7.43), encoded by MetaCyc_GIZP_1621_MONOMER.
- H2O + N-acetyl-alpha-D-mannosamine + phosphoenolpyruvate <-> phosphate + N-acetylneuraminate in the intracellular. MNXR62044_i (EC 2.5.1.56), encoded by MetaCyc_GIZP_1626_MONOMER.
- diphosphate(3-) + AMP + MONOMER0-4166 + phosphate <-> carbamoyl phosphate(2-) + EG10487-MONOMER + ATP in the intracellular. MNXR24304_i (EC 2.1.3.-), encoded by MetaCyc_GIZP_703_MONOMER.
- Dimethylallyl diphosphate + polynucleotide <-> diphosphate(3-) + a tRNA containing N6-dimethylallyladenosine in the intracellular. MNXR63935_i (EC 2.5.1.75), encoded by MetaCyc_GIZP_537_MONOMER.
- diphosphate(3-) + a uridylylated PII protein <-> a PII protein + UTP (3-) in the intracellular. MNXR24870_i (EC 2.7.7.59), encoded by MetaCyc_GIZP_2_MONOMER.
- a carboxy-adenylated small subunit of molybdopterin synthase + diphosphate(3-) <-> a small subunit of molybdopterin synthase + ATP in the intracellular. MNXR21418_i (EC 2.7.7.80), no gene assigned.
- H(+) + ATP + molybdopterin(3-) <-> diphosphate(3-) + adenylyl-molybdopterin in the intracellular. MNXR63502_i (EC 2.7.7.75), no gene assigned.
- H(+) + molybdic acid + adenylyl-molybdopterin <-> 3 H(+) + AMP + H2O + MoO2-molybdopterin cofactor in the intracellular. adenylyl-molybdopterin:molybdate molybdate transferase (AMP-forming) (EC 2.10.1.1), encoded by MetaCyc_GIZP_1119_MONOMER. KEGG R09735.
- H(+) + MoO2-molybdopterin cofactor + GTP <-> diphosphate(3-) + Mo(VI)-molybdopterin guanine dinucleotide in the intracellular. MNXR63860_i (EC 2.7.7.77), encoded by MetaCyc_GIZP_1847_MONOMER.
- diphosphate(3-) + RNA <-> RNA + ribonucleoside triphosphate in the intracellular. MNXR14612_i (EC 2.7.7.48, 2.7.7.6), encoded by MetaCyc_GIZP_1188_MONOMER or MetaCyc_GIZP_1189_MONOMER or MetaCyc_GIZP_1223_MONOMER or MetaCyc_GIZP_1422_MONOMER.
- RNA + ribonucleoside diphosphate <-> RNA + phosphate in the intracellular. MNXR17217_i (EC 2.7.7.56, 2.7.7.8), encoded by MetaCyc_GIZP_242_MONOMER or MetaCyc_GIZP_259_MONOMER.
- RNA + H2O <-> a 3' phosphooligonucleotide + nucleoside 3'-phosphate in the intracellular. MNXR61660_i (EC 3.1.27.1, 3.1.27.5), encoded by MetaCyc_GIZP_326_MONOMER or MetaCyc_GIZP_997_MONOMER.
- H2O + polynucleotide <-> a 3' phosphooligonucleotide + nucleoside 3'-phosphate in the intracellular. MNXR61669_i (EC 3.1.31.1), encoded by MetaCyc_GIZP_639_MONOMER.
- H(+) + ATP + ribonucleoside diphosphate <-> ribonucleoside triphosphate + ADP in the intracellular. ATP:nucleoside-diphosphate phosphotransferase (EC 2.7.4.6), encoded by MetaCyc_GIZP_1727_MONOMER. KEGG R00331.
- thioredoxin + ribonucleoside triphosphate <-> thioredoxin disulfide + H2O + 2'-deoxyribonucleoside triphosphate in the intracellular. 2'-Deoxyribonucleoside triphosphate:oxydized-thioredoxin 2'-oxidoreductase (EC 1.17.4.2), encoded by MetaCyc_GIZP_297_MONOMER. KEGG R04315.
- 2'-deoxyribonucleoside triphosphate + DNA <-> diphosphate(3-) + DNA in the intracellular. Deoxynucleoside triphosphate:DNA deoxynucleotidyltransferase (EC 2.7.7.31, 2.7.7.49, 2.7.7.7), encoded by MetaCyc_GIZP_1906_MONOMER or MetaCyc_GIZP_325_MONOMER or MetaCyc_GIZP_457_MONOMER or MetaCyc_GIZP_533_MONOMER or MetaCyc_GIZP_589_MONOMER or MetaCyc_GIZP_839_MONOMER or MetaCyc_GIZP_902_MONOMER or MetaCyc_GIZP_1533_MONOMER or MetaCyc_GIZP_1538_MONOMER or MetaCyc_GIZP_1757_MONOMER. KEGG R00379.
- ATP + DNA <-> ADP + a double stranded DNA with 5'-terminal phosphate + phosphate in the intracellular. MNXR36856_i (EC 3.1.21.3), encoded by MetaCyc_GIZP_1310_MONOMER or MetaCyc_GIZP_1306_MONOMER.
- H2O + DNA <-> a 5'-phospho terminated DNA + a 3'-hydroxy terminated DNA in the intracellular. MNXR61647_i (EC 3.1.21.7), encoded by MetaCyc_GIZP_1073_MONOMER.
- H2O + a RNA-DNA hybrid <-> DNA + a nucleoside monophosphate in the intracellular. MNXR61655_i (EC 3.1.26.4), encoded by MetaCyc_GIZP_362_MONOMER or MetaCyc_GIZP_422_MONOMER.
- RNase R degradation substrate RNA: + H2O <-> a nucleoside monophosphate + a diribonucleotide: in the intracellular. RXN0-7023, encoded by MetaCyc_GIZP_178_MONOMER.
- a tRNA precursor with a 5' extension and a short 3' extension <-> a tRNA precursor with a 5' extension + a nucleoside monophosphate in the intracellular. MNXR38001_i (EC 3.1.13.5), no gene assigned.
- a tRNA precursor with a 5' extension and a long 3' trailer <-> a tRNA precursor with a 5' extension + a nucleoside monophosphate in the intracellular. MNXR37944_i (EC 3.1.13.1), encoded by MetaCyc_GIZP_178_MONOMER.
- a tRNA precursor with a 5' extension <-> a single-stranded RNA + an uncharged tRNA in the intracellular. MNXR24308_i (EC 3.1.26.5), encoded by MetaCyc_GIZP_997_MONOMER.
- RNase III mRNA processing substrate <-> RNase III processing product mRNA + 2 a single-stranded RNA in the intracellular. MNXR19663_i (EC 3.1.26.3), encoded by MetaCyc_GIZP_997_MONOMER or MetaCyc_GIZP_509_MONOMER.
- RNase E degradation substrate mRNA <-> a single-stranded RNA in the intracellular. MNXR19661_i (EC 3.1.26.12), encoded by MetaCyc_GIZP_997_MONOMER.
- RNase E mRNA processing substrate <-> RNase E processing product mRNA + a single-stranded RNA in the intracellular. MNXR24321_i (EC 3.1.26.12), encoded by MetaCyc_GIZP_997_MONOMER.
- a tRNA precursor with a 5' extension and a short 3' extension <-> a single-stranded RNA + a tRNA precursor with a short 3' extension in the intracellular. MNXR19665_i (EC 3.1.26.5), encoded by MetaCyc_GIZP_997_MONOMER.
- 5S rRNA + 2 a single-stranded RNA <-> 9S rRNA in the intracellular. MNXR24322_i (EC 3.1.26.12), encoded by MetaCyc_GIZP_997_MONOMER.
- RNase G degradation substrate mRNA <-> 2 a single-stranded RNA in the intracellular. MNXR24323_i (EC 3.1.26.12), encoded by MetaCyc_GIZP_997_MONOMER.
- a tRNA precursor with a short 3' extension <-> an uncharged tRNA + a nucleoside monophosphate in the intracellular. MNXR38002_i (EC 3.1.13.5), no gene assigned.
- ribonucleoside diphosphate + an uncharged tRNA <-> a tRNA precursor with a short 3' extension + phosphate in the intracellular. MNXR38000_i (EC 2.7.7.56), encoded by MetaCyc_GIZP_259_MONOMER.
- H2O + a nucleoside monophosphate <-> ribonucleoside + phosphate in the intracellular. 5'-ribonucleotide phosphohydrolase (EC 3.1.3.31, 3.1.3.5), encoded by MetaCyc_GIZP_1379_MONOMER. KEGG R07297.
- a nucleoside monophosphate <-> RNase II degradation substrate mRNA in the intracellular. MNXR36848_i (EC 3.1.13.1), encoded by MetaCyc_GIZP_997_MONOMER.
- a tRNA precursor with a 5' extension and a long 3' trailer <-> a tRNA precursor with a 5' extension and a short 3' extension + a nucleoside monophosphate in the intracellular. MNXR37998_i (EC 3.1.13.1), encoded by MetaCyc_GIZP_997_MONOMER.
- a polycistronic tRNA precursor <-> a tRNA precursor with a 5' extension and a short 3' extension + a polycistronic tRNA precursor in the intracellular. MNXR24313_i (EC 3.1.26.12), encoded by MetaCyc_GIZP_997_MONOMER.
- ribonucleoside diphosphate + a tRNA precursor with a 5' extension <-> a tRNA precursor with a 5' extension and a short 3' extension + phosphate in the intracellular. MNXR37999_i (EC 2.7.7.56), encoded by MetaCyc_GIZP_259_MONOMER.
- a polycistronic tRNA precursor <-> a polycistronic tRNA precursor + a tRNA precursor with a 5' extension and a long 3' trailer in the intracellular. MNXR24306_i (EC 3.1.26.12), encoded by MetaCyc_GIZP_997_MONOMER.
- H(+) + diphosphate(3-) + GTP <-> H(+) + guanosine 3'-diphosphate 5'-triphosphate + H2O in the intracellular. MNXR63945_i (EC 3.1.7.2), encoded by MetaCyc_GIZP_613_MONOMER.
- diphosphate(3-) + AMP + a (R)-2-hydroxy straight chain 2,3,4-saturated fatty acyl CoA <-> CoA + ATP + a (R)-2-hydroxy straight chain 2,3,4-saturated fatty acid in the intracellular. MNXR64146_i (EC 6.2.1.-), no gene assigned.
- H(+) + 2 phosphate <-> diphosphate(3-) + H2O in the intracellular. diphosphate phosphohydrolase (EC 3.6.1.1), encoded by MetaCyc_GIZP_1943_MONOMER. KEGG R00004.
- 2 diphosphate(3-) + c-di-GMP(2-) <-> 2 GTP in the intracellular. GTP:GTP guanylyltransferase (EC 2.7.7.65), encoded by MetaCyc_GIZP_22_MONOMER or MetaCyc_GIZP_255_MONOMER or MetaCyc_GIZP_268_MONOMER or MetaCyc_GIZP_384_MONOMER or MetaCyc_GIZP_749_MONOMER or MetaCyc_GIZP_968_MONOMER or MetaCyc_GIZP_1652_MONOMER or MetaCyc_GIZP_1880_MONOMER. KEGG R08057.
- a biotinylated [BCCP monomer] + diphosphate(3-) + AMP <-> a [biotin-carboxyl-carrier protein monomer] + ATP + biotin in the intracellular. MNXR20176_i (EC 6.3.4.15), encoded by MetaCyc_GIZP_1237_MONOMER.
- ATP + messenger RNA <-> diphosphate(3-) + messenger RNA in the intracellular. MNXR62071_i (EC 2.7.7.19), encoded by MetaCyc_GIZP_953_MONOMER or MetaCyc_GIZP_1500_MONOMER or MetaCyc_GIZP_1501_MONOMER.
- 4-hydroxybenzoate + all-trans-Heptaprenyl diphosphate <-> diphosphate(3-) + 3-heptaprenyl-4-hydroxybenzoate in the intracellular. MNXR63715_i (EC 2.5.1.39), encoded by MetaCyc_GIZP_1466_MONOMER.
- H(+) + diphosphate(3-) + 3-decaprenyl-4-hydroxybenzoate <-> 4-hydroxybenzoate + all-trans-decaprenyl diphosphate in the intracellular. MNXR56197_i (EC 2.5.1.39), encoded by MetaCyc_GIZP_1466_MONOMER.
- 4-hydroxybenzoate + a polyisoprenyl diphosphate <-> diphosphate(3-) + a 4-hydroxy-3-polyprenylbenzoate in the intracellular. MNXR21421_i (EC 2.5.1.39), encoded by MetaCyc_GIZP_1466_MONOMER.
- diphosphate(3-) + (Z)-15-tetracosenoyl-CoA + AMP <-> CoA + ATP + nervonate in the intracellular. MNXR55353_i (EC 6.2.1.3), encoded by MetaCyc_GIZP_1167_MONOMER.
- pristanate + CoA + ATP <-> pristanoyl-CoA + diphosphate(3-) + AMP in the intracellular. RXN66-484, encoded by MetaCyc_GIZP_1167_MONOMER.
- phytenate: C20H37O2 + ATP + CoA <-> phytenoyl-CoA: C41H68N7O17P3S + AMP + diphosphate(3-) in the intracellular. RXN66-480, encoded by MetaCyc_GIZP_1167_MONOMER.
- diphosphate(3-) + AMP + octanoyl-CoA(4-) <-> CoA + ATP + octanoate in the intracellular. MNXR2041_i (EC 6.2.1.2, 6.2.1.3), encoded by MetaCyc_GIZP_1167_MONOMER.
- diphosphate(3-) + AMP + a straight chain 2,3,4-saturated fatty acyl CoA <-> CoA + ATP + a straight chain 2,3,4-saturated fatty acid in the intracellular. MNXR64149_i (EC 6.2.1.-), encoded by MetaCyc_GIZP_1167_MONOMER.
- diphosphate(3-) + AMP + oleoyl-CoA(4-) <-> CoA + ATP + oleate in the intracellular. MNXR2010_i (EC 6.2.1.3), encoded by MetaCyc_GIZP_1167_MONOMER.
- H2O + an all-trans-retinyl ester <-> oleate + all-trans-retinol in the intracellular. MNXR22237_i (EC 3.1.1.1), encoded by MetaCyc_GIZP_1854_MONOMER.
- diphosphate(3-) + AMP + acyl-CoA <-> CoA + ATP + oleate in the intracellular. MNXR22988_i (EC 6.2.1.3), encoded by MetaCyc_GIZP_1167_MONOMER.
- diphosphate(3-) + AMP + eicosapentaenoyl-CoA <-> CoA + all-cis-5,8,11,14,17-icosapentaenoate + ATP in the intracellular. MNXR62726_i (EC 6.2.1.3), encoded by MetaCyc_GIZP_1167_MONOMER.
- 2 H(+) + 3-oxocholest-4-en-26-oate + CoA + ATP <-> diphosphate(3-) + AMP + 3-oxocholest-4-en-26-oyl-CoA in the intracellular. MNXR62670_i (EC 6.2.1.3), encoded by MetaCyc_GIZP_1167_MONOMER.
- diphosphate(3-) + AMP + α-linolenoyl-CoA <-> CoA + ATP + alpha-linolenate in the intracellular. MNXR55347_i (EC 6.2.1.3), encoded by MetaCyc_GIZP_1167_MONOMER.
- diphosphate(3-) + AMP + 3-[(3aS,4S,7aS)-7a-methyl-1,5-dioxo-octahydro-1H-inden-4-yl]propanoyl-CoA <-> CoA + ATP + 9,17-dioxo-1,2,3,4,10,19-hexanorandrostan-5-oate in the intracellular. MNXR22341_i (EC 6.2.1.3), encoded by MetaCyc_GIZP_1167_MONOMER.
- diphosphate(3-) + AMP + a 3-methyl-branched 2,3,4-saturated fatty acyl-CoA <-> CoA + ATP + a 3-methyl-branched 2,3,4-saturated fatty acid in the intracellular. MNXR64141_i (EC 6.2.1.-), encoded by MetaCyc_GIZP_1167_MONOMER.
- diphosphate(3-) + AMP + linoleoyl-CoA(4-) <-> CoA + linoleate + ATP in the intracellular. MNXR2015_i (EC 6.2.1.3), encoded by MetaCyc_GIZP_1167_MONOMER.
- a 2-methyl branched 2,3,4-saturated fatty acid: + CoA + ATP <-> a 2-methyl branched 2,3,4-saturated fatty acyl-CoA: + diphosphate(3-) + AMP in the intracellular. RXN66-483, encoded by MetaCyc_GIZP_1167_MONOMER.
- caprate + CoA + ATP <-> diphosphate(3-) + AMP + decanoyl-CoA in the intracellular. MNXR1994_i (EC 6.2.1.3), encoded by MetaCyc_GIZP_1167_MONOMER.
- diphosphate(3-) + AMP + a 2,3,4-saturated fatty acyl CoA <-> CoA + ATP + a 2,3,4-saturated fatty acid in the intracellular. MNXR61858_i (EC 6.2.1.3), encoded by MetaCyc_GIZP_1167_MONOMER.
- 2 H(+) + diphosphate(3-) + AMP + a [tRNAIle2]-2-lysidine34 <-> a [tRNAIle2]-cytidine34 + ATP + L-lysinium(1+) in the intracellular. MNXR63196_i (EC 6.3.4.19), encoded by MetaCyc_GIZP_396_MONOMER.
- thioredoxin + ribonucleoside diphosphate <-> thioredoxin disulfide + H2O + 2'-deoxyribonucleoside diphosphate in the intracellular. 2'-Deoxyribonucleoside diphosphate:oxidized-thioredoxin 2'-oxidoreductase (EC 1.17.4.1), encoded by MetaCyc_GIZP_548_MONOMER or MetaCyc_GIZP_550_MONOMER or MetaCyc_GIZP_858_MONOMER. KEGG R04294.
- nitroethane + dioxygen <-> nitrite + acetaldehyde + MNXM9214_i in the intracellular. MNXR19333_i (EC 1.13.12.16), encoded by MetaCyc_GIZP_130_MONOMER.
- 2 H2O + acetaldehyde <-> hydrogen peroxide + ethanol in the intracellular. MNXR1047_i (EC 1.11.1.6), encoded by MetaCyc_GIZP_961_MONOMER.
- H2O + 2 ferricytochrome c + hydroxylamine <-> 5 H(+) + nitrite + 2 a reduced c-type cytochrome in the intracellular. MNXR61976_i (EC 1.7.2.-), no gene assigned.
- 2 H2O + 2 ferricytochrome c <-> 2 a reduced c-type cytochrome + hydrogen peroxide in the intracellular. MNXR61915_i (EC 1.11.1.5), encoded by MetaCyc_GIZP_385_MONOMER or MetaCyc_GIZP_1428_MONOMER.
- a reduced c-type cytochrome + an oxidized cytochrome c554 <-> a reduced cytochrome c554 + ferricytochrome c in the intracellular. MNXR63084_i, no gene assigned.
- H2O + 2 ferricytochrome c + dinitrogen <-> 2 H(+) + 2 a reduced c-type cytochrome + dinitrogen oxide in the intracellular. MNXR62554_i (EC 1.7.2.4), encoded by MetaCyc_GIZP_1256_MONOMER.
- 2 H2O + 4 ferricytochrome c <-> 4 a reduced c-type cytochrome + dioxygen in the intracellular. MNXR61914_i (EC 1.9.3.1), encoded by MetaCyc_GIZP_288_MONOMER or MetaCyc_GIZP_289_MONOMER or MetaCyc_GIZP_410_MONOMER or MetaCyc_GIZP_411_MONOMER.
- H2O + 2 ferricytochrome c + dinitrogen oxide <-> 2 H(+) + 2 a reduced c-type cytochrome + 2 nitric oxide in the intracellular. MNXR62050_i (EC 1.7.2.5), encoded by MetaCyc_GIZP_314_MONOMER.
- H2O + nitric oxide + ferricytochrome c <-> 2 H(+) + nitrite + a reduced c-type cytochrome in the intracellular. MNXR62051_i (EC 1.7.2.1), encoded by MetaCyc_GIZP_306_MONOMER.
- dioxygen + dinitrogen <-> 2 nitric oxide in the intracellular. R09996, no gene assigned. KEGG R09996.
- H2O + 2 an oxidized pseudoazurin + dinitrogen oxide <-> 2 H(+) + a reduced pseudoazurin + 2 nitric oxide in the intracellular. MNXR22275_i (EC 1.7.9.-), encoded by MetaCyc_GIZP_314_MONOMER.
- 2 Fe(2+) + 2 dioxygen <-> 2 Fe(3+) + 2 superoxide in the intracellular. MNXR22215_i, no gene assigned.
- 2 H(+) + 2 superoxide <-> hydrogen peroxide + dioxygen in the intracellular. superoxide:superoxide oxidoreductase (EC 1.15.1.1), no gene assigned. KEGG R00275.
- H(+) + 2-iminoacetate + hydrogen peroxide <-> glycine + dioxygen in the intracellular. MNXR22261_i (EC 1.4.3.19), encoded by MetaCyc_GIZP_963_MONOMER.
- H2O + an oxidized electron-transfer flavoprotein + sarcosine <-> a reduced electron-transfer flavoprotein + glycine + formaldehyde in the intracellular. MNXR24757_i (EC 1.5.8.3), no gene assigned.
- crotonoyl-CoA(4-) + a reduced electron-transfer flavoprotein <-> an oxidized electron-transfer flavoprotein + butanoyl-CoA in the intracellular. MNXR20180_i (EC 1.3.8.1), no gene assigned.
- acetoacetate + butanoyl-CoA <-> butyrate + acetoacetyl-CoA in the intracellular. MNXR61623_i (EC 2.8.3.9), no gene assigned.
- acetoacetate + succinyl-CoA <-> succinate(2-) + acetoacetyl-CoA in the intracellular. MNXR64155_i (EC 2.8.3.5), no gene assigned.
- ADP + phosphate + succinyl-CoA <-> CoA + succinate(2-) + ATP in the intracellular. MNXR64187_i (EC 6.2.1.5), encoded by MetaCyc_GIZP_1133_MONOMER or MetaCyc_GIZP_1132_MONOMER.
- H(+) + CoA + succinate(2-) + GTP <-> GDP(2-) + phosphate + succinyl-CoA in the intracellular. MNXR64188_i (EC 6.2.1.4), encoded by MetaCyc_GIZP_1133_MONOMER.